One subsystem of SRR9206349.asm1 (Gibbons-Lab/2021_microbiome_course_data), a genome-scale metabolic model of an organism or community that the file does not name: 4 reactions and 8 genes.
The model file names no subsystems; reactions are grouped by the subsystem or pathway that their identifiers have in BiGG, VMH, KEGG or MetaCyc, so a group may be only a fragment of its pathway.

- Dodecanoyl-ACP (n-C12:0ACP) + 2 H+ + Malonyl-[acyl-carrier protein] + NADPH => Acyl carrier protein + CO2 + H2O + NADP+ + Cis-tetradec-7-enoyl-[acyl-carrier protein] (n-C14:1) in the cytosol. Fatty acid biosynthesis (n-C14:1), encoded by (k141_108_23 and k141_124_96 and k141_145_169 and k141_157_220 and k141_77_25) or (k141_108_23 and k141_124_96 and k141_145_169 and k141_69_160 and k141_77_25).
- Acetyl-CoA + 23 H+ + 8 Malonyl CoA + 16 NADPH => 8 CO2 + 9 CoA + 7 H2O + 16 NADP+ + Octadecanoate (n-C18:0) in the cytosol. B-ketoacyl synthetase (octadecanoate) (EC 2.3.1.41), encoded by (k141_108_23 and k141_157_220 and k141_77_25 and k141_81_171) or (k141_108_23 and k141_124_96 and k141_157_220 and k141_43_3 and k141_77_25).
- Acetyl-CoA + 22 H+ + 8 Malonyl CoA + 15 NADPH => 8 CO2 + 9 CoA + 7 H2O + 15 NADP+ + Octadecenoate (n-C18:1) in the cytosol. B-ketoacyl synthetase (n-C18:1), encoded by (k141_108_23 and k141_157_220 and k141_77_25 and k141_81_171) or (k141_108_23 and k141_124_96 and k141_157_220 and k141_43_3 and k141_77_25).
- Acetyl-CoA + 19 H+ + 7 Malonyl CoA + 13 NADPH => 7 CO2 + 8 CoA + 6 H2O + Hexadecenoate (n-C16:1) + 13 NADP+ in the cytosol. B-ketoacyl synthetase (n-C16:1), encoded by (k141_108_23 and k141_157_220 and k141_77_25 and k141_81_171) or (k141_108_23 and k141_124_96 and k141_157_220 and k141_43_3 and k141_77_25).

Subsystem: Fatty acid synthesis